786_O_Zielinski_2017_core (PhysiCelldFBA/dfba_sbml_models): R Group Synthesis
Organism: Homo sapiens
5 reactions.
The model file names no subsystems; reactions are grouped by the subsystem or pathway that their identifiers have in BiGG, VMH, KEGG or MetaCyc, so a group may be only a fragment of its pathway.

- R total Coenzyme A + H2O ⇌ R total + CoA + H+ in the cytosol. R group coenzyme a ligase, no gene assigned.
- R total 2 coenzyme A + H2O ⇌ R total 2 position + CoA + H+ in the cytosol. R group coenzyme a ligase, no gene assigned.
- R total Coenzyme A ⇌ Palmitoyl-CoA (n-C16:0CoA) in the cytosol. R group to palmitate conversion, no gene assigned.
- Palmitoyl-CoA (n-C16:0CoA) → R group 1 Coenzyme A homo sapiens in the cytosol. R group artificial flux, no gene assigned.
- R total 2 coenzyme A ⇌ Palmitoyl-CoA (n-C16:0CoA) in the cytosol. R group to palmitate conversion, no gene assigned.